One subsystem of 333849.47 (emmamglass/PATHGENN), a genome-scale metabolic model of Enterococcus faecium DO: 7 reactions and 17 genes.
The model file names no subsystems; reactions are grouped by the subsystem or pathway that their identifiers have in BiGG, VMH, KEGG or MetaCyc, so a group may be only a fragment of its pathway.
Gene identifiers with a prefix, such as ptx:ABW99_20025, appear to be sequence matches in KEGG and can belong to other species.

reaction | equation | compartment | EC | gene rule | PMID
Hexokinase | D-Glucose + ATP ⇌ D-glucose-6-phosphate + ADP + H+ | cytosol | 2.7.1.1, 2.7.1.2 | ptx:ABW99_20025 or myl:C3E77_01360 or efc:EFAU004_01749 or ljo:LJ_0195 or masw:AM586_23275 or bok:DM82_2243 or rgu:A4W93_04245 | -
Myo-Inositol-1(Or 4)-Monophosphatase | Inositol 3-phosphate + H2O → Phosphate + L-Inositol | cytosol | 3.1.3.25 | eat:EAT1b_2794 or efu:HMPREF0351_11230 | -
myo-Inositol:NAD+ 2-oxidoreductase | L-Inositol + NAD ⇌ 2-Inosose + NADH + H+ | cytosol | 1.1.1.18 | lgn:ABM34_10290 or paen:P40081_11740 | -
Dttp:Alpha-D-Glucose-1-Phosphate Thymidylyltransferase | Glucose-1-phosphate + TTP ⇌ PPi + dTDPglucose | cytosol | 2.7.7.24 | efc:EFAU004_01394 | -
Dtdp-Glucose 4,6-Dehydratase | dTDPglucose → dTDP-4-oxo-6-deoxy-D-glucose + H2O | cytosol | 4.2.1.46 | efc:EFAU004_01392 or efu:HMPREF0351_10898 | -
dTDP-4-dehydro-6-deoxy-D-glucose 3,5-epimerase | dTDP-4-oxo-6-deoxy-D-glucose ⇌ dTDP-4-oxo-L-rhamnose | cytosol | 5.1.3.13 | efu:HMPREF0351_11951 or efc:EFAU004_01393 | -
Dtdp-4-Dehydrorhamnose Reductase | NADPH + H+ + dTDP-4-oxo-L-rhamnose ⇌ dTDP-rhamnose + NADP | cytosol | 1.1.1.133 | efau:EFAU085_00937 | -

Genes: lgn:ABM34_10290, paen:P40081_11740, ptx:ABW99_20025, myl:C3E77_01360, efc:EFAU004_01749, ljo:LJ_0195, masw:AM586_23275, bok:DM82_2243, rgu:A4W93_04245, efc:EFAU004_01392, efu:HMPREF0351_10898, efu:HMPREF0351_11951, efc:EFAU004_01393, eat:EAT1b_2794, efu:HMPREF0351_11230, efc:EFAU004_01394, efau:EFAU085_00937

Subsystem: Streptomycin biosynthesis